Path2Models BMID000000141726: Glucosinolate biosynthesis
Organism: Bacteroides thetaiotaomicron (strain ATCC 29148 / DSM 2079 / NCTC 10582 / E50 / VPI-5482)
3 reactions and 2 genes.
The model assigns no subsystems; reactions are grouped by the KEGG pathway of their KEGG reaction, so a group may be only a fragment of its pathway. Arrows are two-way because the pipeline did not curate directions.

1. L-Valine:2-oxoglutarate aminotransferase, EC 2.6.1.42, 2.6.1.6
   3-methyl-2-oxobutanoate + L-glutamate <=> L-valine zwitterion + 2-oxoglutarate  (intracellular)
   Genes: BT_3892 or MetaCyc_GJXV_3968_MONOMER

2. L-Isoleucine:2-oxoglutarate aminotransferase, EC 2.6.1.42, 2.6.1.67
   2-oxoglutarate + L-isoleucine zwitterion <=> (S)-3-methyl-2-oxovalerate + L-glutamate  (intracellular)
   Genes: BT_3892 or MetaCyc_GJXV_3968_MONOMER

3. L-Leucine:2-oxoglutarate aminotransferase, EC 2.6.1.42, 2.6.1.6, 2.6.1.67
   4-methyl-2-oxopentanoate + L-glutamate <=> L-leucine zwitterion + 2-oxoglutarate  (intracellular)
   Genes: BT_3892 or MetaCyc_GJXV_3968_MONOMER